AGORA2 Neisseria sicca C2010005502: Lysine metabolism
Organism: Neisseria sicca C2010005502
5 reactions and 4 genes.
Reactions are grouped by the subsystem they have in other AGORA2 strains.

1. L-2-Amino-6-oxopimelate conversion to 2,3,4,5-Tetrahydrodipicolinate (spontaneous) (L2A6ODs)
   L-2-Amino-6-oxopimelate => H2O + H+ + 2,3,4,5-Tetrahydrodipicolinate  (cytoplasm)

2. tetrahydrodipicolinate succinylase (THDPS), EC 2.3.1.117
   H2O + Succinyl-CoA + 2,3,4,5-Tetrahydrodipicolinate => CoA + N-Succinyl-2-L-amino-6-oxoheptanedioate  (cytoplasm)
   Genes: DBZ16_RS05735

3. succinyl-diaminopimelate desuccinylase (SDPDS), EC 3.5.1.18
   H2O + N-Succinyl-LL-2,6-diaminoheptanedioate => LL-2,6-Diaminoheptanedioate + Succinate  (cytoplasm)
   Genes: DBZ16_RS11135

4. diaminopimelate epimerase (DAPE), EC 5.1.1.7
   LL-2,6-Diaminoheptanedioate <=> meso-2,6-Diaminoheptanedioate  (cytoplasm)
   Genes: DBZ16_RS08180

5. diaminopimelate decarboxylase (DAPDC), EC 4.1.1.20
   meso-2,6-Diaminoheptanedioate + H+ => CO2 + L-lysine  (cytoplasm)
   Genes: DBZ16_RS09165

Genes: DBZ16_RS09165, DBZ16_RS08180, DBZ16_RS11135, DBZ16_RS05735